One subsystem of SRR9205866.asm1 (Gibbons-Lab/2021_microbiome_course_data), a genome-scale metabolic model of an organism or community that the file does not name: 3 reactions and 3 genes.
The model file names no subsystems; reactions are grouped by the subsystem or pathway that their identifiers have in BiGG, VMH, KEGG or MetaCyc, so a group may be only a fragment of its pathway.

1. Anthranilate synthase 2, EC 4.1.3.27
   Chorismate + Ammonium => Anthranilate + H2O + H+ + Pyruvate  (cytosol)
   Genes: k141_40_43 or k141_40_44 or (k141_40_43 and k141_40_44)

2. L-Arogenate hydro-lyase, EC 4.2.1.51, 4.2.1.91
   L-Arogenate => CO2 + H2O + L-Phenylalanine  (cytosol)
   Genes: k141_75_64

3. C4HP
   3-(4-Hydroxyphenyl)pyruvate + H+ <=> 4-Hydroxyphenylacetaldehyde + CO2  (cytosol)

Subsystem: Phenylalanine, tyrosine and tryptophan biosynthesis